One subsystem of SRR9219910.asm1 (Gibbons-Lab/2021_microbiome_course_data), a genome-scale metabolic model of an organism or community that the file does not name: 3 reactions and 4 genes.
The model file names no subsystems; reactions are grouped by the subsystem or pathway that their identifiers have in BiGG, VMH, KEGG or MetaCyc, so a group may be only a fragment of its pathway.

1. 6 aminopenicillanic acid transport via outer membrane porin
   6 Aminopenicillanic acid [extracellular space] <-> 6 Aminopenicillanic acid [periplasm]
   Genes: k141_110_60 or k141_134_41 or k141_186_22 or k141_24_21
   MetaNetX MNXR95094

2. Penicillin Amidase, EC 3.5.1.11
   H2O + Penicillin G C16H18N2O4S <-> 6 Aminopenicillanic acid + Phenylacetic acid  (periplasm)
   KEGG R04103; MetaNetX MNXR102481

3. Penicillin transport via outer membrane porin
   Penicillin G C16H18N2O4S [extracellular space] <-> Penicillin G C16H18N2O4S [periplasm]
   Genes: k141_110_60 or k141_134_41 or k141_186_22 or k141_24_21
   MetaNetX MNXR102484

Subsystem: penicillin breakdown